One subsystem of Parabacteroides_goldsteinii_strain_BFG_241 (FreilichLab/Supplementary_methanogenesis), a genome-scale metabolic model of Parabacteroides goldsteinii: 16 reactions and 23 genes.
The model file names no subsystems; reactions are grouped by the subsystem or pathway that their identifiers have in BiGG, VMH, KEGG or MetaCyc, so a group may be only a fragment of its pathway.

reaction | equation | compartment | EC | gene rule | PMID
beta-D-Glucose-6-phosphate:NADP+ 1-oxoreductase | NADP + beta-D-Glucose 6-phosphate <-> H+ + NADPH + 6-phospho-D-glucono-1-5-lactone | cytosol_0 | 1.1.1.49 | fig_6666666_927559_peg_2146 | -
6-Phospho-D-glucono-1,5-lactone lactonohydrolase | H2O + 6-phospho-D-glucono-1-5-lactone <-> H+ + 6-Phospho-D-gluconate | cytosol_0 | 3.1.1.31 | fig_6666666_927559_peg_2145 | -
6-Phospho-D-gluconate:NADP+ 2-oxidoreductase (decarboxylating) | 6-Phospho-D-gluconate + NADP -> CO2 + NADPH + D-Ribulose5-phosphate | cytosol_0 | 1.1.1.351, 1.1.1.44 | fig_6666666_927559_peg_2147 | -
D-Ribulose-5-phosphate 3-epimerase | D-Ribulose5-phosphate <-> D-Xylulose5-phosphate | cytosol_0 | 5.1.3.1 | fig_6666666_927559_peg_1810 or fig_6666666_927559_peg_967 or fig_6666666_927559_peg_1165 or fig_6666666_927559_peg_2665 or fig_6666666_927559_peg_1517 | -
Sedoheptulose 7 phosphate D glyceraldehyde 3 phosphate glycolaldehyde transferase | Sedoheptulose7-phosphate + Glyceraldehyde3-phosphate <-> ribose-5-phosphate + D-Xylulose5-phosphate | cytosol_0 | 2.2.1.1 | fig_6666666_927559_peg_2482 | -
D-Ribose 1,5-phosphomutase | Ribose 1-phosphate <-> ribose-5-phosphate | cytosol_0 | 5.4.2.2, 5.4.2.7 | fig_6666666_927559_peg_1334 or fig_6666666_927559_peg_640 | -
Reaction Added from: gene association: original name:D-ribose-5-phosphate aldose-ketose-isomerase added from:Bacteroides_SEED_model | ribose-5-phosphate <-> D-Ribulose5-phosphate | cytosol_0 | 5.3.1.6 | - | -
ATP D ribose 5 phosphate diphosphotransferase | ATP + ribose-5-phosphate <-> AMP + PRPP | cytosol_0 | 2.7.6.1 | fig_6666666_927559_peg_3386 | -
ATP:D-ribose 5-phosphotransferase | D-Ribose + ATP <-> ADP + ribose-5-phosphate | cytosol_0 | 2.7.1.15 | fig_6666666_927559_peg_5132 or fig_6666666_927559_peg_2474 or fig_6666666_927559_peg_3636 | -
2 dehydro 3 deoxy D gluconate 6 phosphate D glyceraldehyde 3 phosphate lyase | 2-Keto-3-deoxy-6-phosphogluconate <-> Glyceraldehyde3-phosphate + Pyruvate | cytosol_0 | 4.1.2.-, 4.1.2.14 | fig_6666666_927559_peg_4951 | -
sedoheptulose 7 phosphate D glyceraldehyde 3 phosphate glyceronetransferase | Sedoheptulose7-phosphate + Glyceraldehyde3-phosphate <-> D-Erythrose4-phosphate + D-fructose-6-phosphate | cytosol_0 | 2.2.1.2 | fig_6666666_927559_peg_3898 | -
2 deoxy D ribose 5 phosphate acetaldehyde lyase D glyceraldehyde 3 phosphate forming | deoxyribose-5-phosphate <-> Acetaldehyde + Glyceraldehyde3-phosphate | cytosol_0 | 4.1.2.4 | fig_6666666_927559_peg_3085 or fig_6666666_927559_peg_4055 or fig_6666666_927559_peg_4524 | -
ATP R glycerate 2 phosphotransferase | ATP + Glycerate <-> ADP + 2-Phospho-D-glycerate | cytosol_0 | 2.7.1.-, 2.7.1.165, 2.7.1.31 | fig_6666666_927559_peg_1083 | -
2-Deoxy-D-ribose 1-phosphate 1,5-phosphomutase | deoxyribose-1-phosphate <-> deoxyribose-5-phosphate | cytosol_0 | 5.4.2.7 | fig_6666666_927559_peg_1334 | -
Deoxyribokinase | deoxyribose-5-phosphate + ADP <-> Thyminose + ATP | cytosol_0 | 2.7.1.15 | fig_6666666_927559_peg_5132 or fig_6666666_927559_peg_2474 or fig_6666666_927559_peg_3636 | -
D-Glucono-1,5-lactone lactonohydrolase | Gluconolactone + H2O -> GLCN + H+ | cytosol_0 | 3.1.1.17 | fig_6666666_927559_peg_5232 or fig_6666666_927559_peg_4824 | -

Subsystem: Pentose phosphate pathway